stellatic acid biosynthesis in an organism or community that the file does not name
Subsystem of C_beijerinckii_13821 (DriesClose/Validation-PaRMMoSaHN), a genome-scale metabolic model of an organism or community that the file does not name. It holds 3 reactions and 1 gene.

1. Dimethylallyl-diphosphate:isopentenyl-diphosphate (rxn01213_c0), EC 2.5.1.1
   Isopentenyldiphosphate + DMAPP <=> PPi + H+ + Geranyldiphosphate  (cytosol)
   Genes: EGBHEG_22065

2. Geranyl-diphosphate:isopentenyl-diphosphate geranyltrans-transferase (rxn01466_c0), EC 2.5.1.10
   Isopentenyldiphosphate + Geranyldiphosphate => PPi + H+ + Farnesyldiphosphate  (cytosol)
   Genes: EGBHEG_22065

3. trans,trans-Farnesyl-diphosphate:isopentenyl-diphosphate farnesyltranstransferase (rxn01486_c0), EC 2.5.1.29
   Isopentenyldiphosphate + Farnesyldiphosphate => PPi + H+ + Geranylgeranyl diphosphate  (cytosol)
   Genes: EGBHEG_22065